Phosphatidylethanolamine Biosynthesis PE(18:2(10E,12Z)+=O(9)/14:0) (SMP0127297, PW128916)

Organism: Homo sapiens
Category: Metabolite Pathway / Metabolic

Summary:
Phosphatidylethanolamines (PE) are a class of phospholipids that incorporate a phosphoric acid headgroup into a diacylglycerol backbone. They are the second most abundant phospholipid in eukaryotic cell membranes, and contrary to phosphatidylcholine, it is concentrated with phosphatidylserine in the cell membrane's inner leaflet. In Homo sapiens, there exist two phosphatidylethanolamine biosynthesis pathways. In the visualization, all enzymes that are dark green in colour are membrane-localized. The first pathway synthesizes phosphatidylethanolamine from ethanolamine via the Kennedy pathway. First, the cytosol-localized enzyme choline/ethanolamine kinase catalyzes the conversion of choline into phosphocholine. Second, choline-phosphate cytidylyltransferase, localized to the endoplasmic reticulum membrane, catalyzes the conversion of phosphocholine to CDP-choline. Last, choline/ethanolaminephosphotransferase catalyzes phosphatidylcholine biosynthesis from CDP-choline. It requires either magnesium or manganese ions as cofactors. Phosphatidylethanolamine is also synthesized from phosphatidylserine at the mitochondrial inner membrane by phosphatidylserine decarboxylase. Phosphatidylserine, itself, is synthesized using a base-exchange reaction with phosphatidylcholine. This reaction is catalyzed by phosphatidylserine synthase which is located in the endoplasmic reticulum membrane.

Proteins:
Choline/ethanolamine kinase (CHKB, Q9Y259); Ethanolamine-phosphate cytidylyltransferase (PCYT2, Q99447); PhosphatidylSerine SYnthase; Choline/EthanolaminePhosphoTransferase

Genes in the diagram:
CHKA, PTDSS1, PISD, CEPT1

Metabolites:
Adenosine diphosphate; Adenosine triphosphate; Carbon dioxide; CDP-ethanolamine; Choline; Cytidine monophosphate; Cytidine triphosphate; Ethanolamine; Hydrogen Ion; L-Serine; O-Phosphoethanolamine; Phosphatidylcholine; Pyrophosphate

Reactions among these elements:
1. Ethanolamine + Adenosine triphosphate => O-Phosphoethanolamine + Adenosine diphosphate + Hydrogen Ion; catalyst: Choline/ethanolamine kinase (CHKA)
2. Cytidine triphosphate + O-Phosphoethanolamine => Pyrophosphate + CDP-ethanolamine; catalyst: Ethanolamine-phosphate cytidylyltransferase (PCYT2)

References:
PMID 22791820, PMID 10893425, PMID 19915674, PMID 1618328, PMID 16554811, PMID 15489334, PMID 9083101, PMID 14702039